One subsystem of 457421.0 (lanl/friendlyNets), a genome-scale metabolic model of Clostridiales bacterium 1_7_47FAA: 18 reactions and 17 genes.
The model file names no subsystems; reactions are grouped by the subsystem or pathway that their identifiers have in BiGG, VMH, KEGG or MetaCyc, so a group may be only a fragment of its pathway.

reaction | equation | compartment | EC | gene rule | PMID
ATP:shikimate 3-phosphotransferase | Shikimate + ATP → 3-phosphoshikimate + ADP + H+ | cytosol | 2.7.1.71 | EEQ58464.1 | -
Phosphoenolpyruvate:3-phosphoshikimate 5-O-(1-carboxyvinyl)-transferase | Phosphoenolpyruvate + 3-phosphoshikimate ⇌ Phosphate + 5-O--1-Carboxyvinyl-3-phosphoshikimate | cytosol | 2.5.1.19 | EEQ56709.1 | -
5-O-(1-Carboxyvinyl)-3-phosphoshikimate phosphate-lyase (chorismate-forming) | 5-O--1-Carboxyvinyl-3-phosphoshikimate → Phosphate + Chorismate | cytosol | 4.2.3.5 | EEQ60779.1 | -
Chorismate pyruvate-lyase (amino-accepting) | Chorismate + L-Glutamine → Anthranilate + Pyruvate + L-Glutamate + H+ | cytosol | 4.1.3.27 | EEQ58897.1 and EEQ58896.1 | -
N-(5-Phospho-D-ribosyl)anthranilate:pyrophosphate phosphoribosyl-transferase | Anthranilate + PRPP → PPi + H+ + N-5-phosphoribosyl-anthranilate | cytosol | 2.4.2.18 | EEQ58895.1 | -
N-(5-Phospho-beta-D-ribosyl)anthranilate ketol-isomerase | N-5-phosphoribosyl-anthranilate ⇌ 1-(2-carboxyphenylamino)-1-deoxyribulose 5-phosphate | cytosol | 5.3.1.24 | EEQ58893.1 | -
1-(2-Carboxyphenylamino)-1-deoxy-D-ribulose-5-phosphate carboxy-lyase(cyclizing) | H+ + 1-(2-carboxyphenylamino)-1-deoxyribulose 5-phosphate → H2O + CO2 + Indoleglycerol phosphate | cytosol | 4.1.1.48 | EEQ58894.1 | -
(1S,2R)-1-C-(indol-3-yl)glycerol 3-phosphate D-glyceraldehyde-3-phosphate-lyase | Indoleglycerol phosphate ⇌ Glyceraldehyde3-phosphate + indol | cytosol | 4.1.2.8, 4.2.1.20 | EEQ58892.1 and EEQ58891.1 | -
L-serine hydro-lyase (adding indole; L-tryptophan-forming) | L-Serine + indol → L-Tryptophan + H2O | cytosol | 4.2.1.122, 4.2.1.20 | EEQ58892.1 and EEQ58891.1 | -
Chorismate pyruvatemutase | Chorismate → Prephenate | cytosol | 5.4.99.5 | EEQ60920.1 or EEQ60920.1 | -
Prephenate:NAD+ oxidoreductase(decarboxylating) | Prephenate + NAD → p-hydroxyphenylpyruvate + NADH + CO2 | cytosol | 1.3.1.12 | EEQ56708.1 or EEQ56709.1 | -
Prephenate:NADP+ oxidoreductase(decarboxylating) | NADP + Prephenate → NADPH + CO2 + p-hydroxyphenylpyruvate | cytosol | 1.3.1.13 | EEQ56708.1 | -
prephenate hydro-lyase (decarboxylating; phenylpyruvate-forming) | H+ + Prephenate → Phenylpyruvate + H2O + CO2 | cytosol | 4.2.1.51, 4.2.1.91 | EEQ60920.1 or EEQ60920.1 | -
chorismate pyruvate-lyase (amino-accepting; anthranilate-forming) | NH3 + Chorismate → H2O + Pyruvate + H+ + Anthranilate | cytosol | 4.1.3.27 | EEQ58897.1 and EEQ58896.1 | -
Shikimate:NADP+ 3-oxidoreductase | NADP + Shikimate ⇌ 3-Dehydroshikimate + NADPH + H+ | cytosol | 1.1.1.25, 1.1.1.282 | EEQ61376.1 | -
Phosphoenolpyruvate:D-erythrose-4-phosphate C-(1-carboxyvinyl)transferase (phosphate hydrolysing, 2-carboxy-2-oxoethyl-forming) | H2O + Phosphoenolpyruvate + D-Erythrose4-phosphate → Phosphate + DAHP | cytosol | 2.5.1.54, 4.1.2.15 | EEQ59612.1 and EEQ56707.1 | -
2-Dehydro-3-deoxy-D-arabino-heptonate 7-phosphate phosphate-lyase (cyclyzing) | DAHP → 5-Dehydroquinate + Phosphate | cytosol | 4.2.3.4 | EEQ61874.1 | -
3-Dehydroquinate hydro-lyase | 5-Dehydroquinate → H2O + 3-Dehydroshikimate | cytosol | 4.2.1.10 | EEQ61373.1 | -

Genes: EEQ58892.1, EEQ58891.1, EEQ58464.1, EEQ56708.1, EEQ56709.1, EEQ61874.1, EEQ58897.1, EEQ58896.1, EEQ60920.1, EEQ61376.1, EEQ60779.1, EEQ58893.1, EEQ58895.1, EEQ61373.1, EEQ59612.1, EEQ56707.1, EEQ58894.1

Subsystem: Phenylalanine, tyrosine and tryptophan biosynthesis